L-rhamnose degradation I in Enterobacter hormaechei
Subsystem of Enterobacter-Hormaechei (paromita98/RECONSTRUCTION-OF-GENOME-SCALE-METABOLIC-MODEL), a genome-scale metabolic model of Enterobacter hormaechei. It holds 7 reactions and 3 genes.

- ATP + L-Lyxulose -> H+ + ADP + L-Xylulose 1-phosphate in the cytosol. ATP:L-xylulose 1-phosphotransferase (EC 2.7.1.5), encoded by NZ_CP035385_1_4740601_4742067.
- L-Xylulose 1-phosphate <-> Glycerone-phosphate + Glycolaldehyde in the cytosol. L-xylulose 1-phosphate glycolaldehyde-lyase (glycerone-phosphate-forming) (EC 4.1.2.19), encoded by NZ_CP035385_1_4743448_4744275.
- L-Rhamnulose 1-phosphate <-> Glycerone-phosphate + L-Lactaldehyde in the cytosol. L-Rhamnulose-1-phosphate lactaldehyde-lyase (EC 4.1.2.19), encoded by NZ_CP035385_1_4743448_4744275.
- L-Rhamnose <-> L-Rhamnulose in the cytosol. L-Rhamnose ketol-isomerase (EC 5.3.1.14), encoded by NZ_CP035385_1_4742067_4743320.
- ATP + L-Rhamnulose -> H+ + ADP + L-Rhamnulose 1-phosphate in the cytosol. ATP:L-rhamnulose 1-phosphotransferase (EC 2.7.1.5), encoded by NZ_CP035385_1_4740601_4742067.
- beta-L-Rhamnose <-> L-Rhamnulose in the cytosol. L-Rhamnose ketol-isomerase (EC 5.3.1.14), encoded by NZ_CP035385_1_4742067_4743320.
- alpha-L-Rhamnose <-> L-Rhamnulose in the cytosol. L-Rhamnose ketol-isomerase (EC 5.3.1.14), encoded by NZ_CP035385_1_4742067_4743320.

Genes: NZ_CP035385_1_4743448_4744275, NZ_CP035385_1_4740601_4742067, NZ_CP035385_1_4742067_4743320